AGORA2 Helicobacter pylori HP260BFii, a genome-scale metabolic model of Helicobacter pylori HP260BFii: subsystems with one or two reactions
Reactions are grouped by the subsystem they have in other AGORA2 strains.

- 2-Chloro-cis,cis-muconate + H+ <=> Hydrochloric Acid + trans-4-Carboxymethylenebut-2-en-4-olide in the cytoplasm. 2-chloro-2,5-dihydro-5-oxofuran-2-acetate lyase (decyclizing), encoded by WP_001954070.1.
- 2-Chloro-2,5-dihydro-5-oxofuran-2-acetate <=> 3-Chloro-cis,cis-muconate + H+ in the cytoplasm. (2R)-2-chloro-2,5-dihydro-5-oxofuran-2-acetate lyase (ring-opening), encoded by WP_001954070.1.
Subsystem: Chlorocyclohexane and chlorobenzene degradation

- 2-Dehydro-3-deoxy-L-pentonate => 2,5-Dioxopentanoate + H2O in the cytoplasm. 2-Dehydro-3-deoxy-L-arabinonate hydro-lyase (EC 4.2.1.43), encoded by HMPREF1451_RS07080 or WP_001954476.1.
Subsystem: Ascorbate and aldarate metabolism

- 2-Hydroxymuconate <=> 4-Oxalocrotonate in the cytoplasm. 4-oxalocrotonate tautomerase (EC 5.3.2.6), encoded by HMPREF1451_RS06380.
Subsystem: Benzoate degradation

- 2-Oxoglutarate + H+ + NADH <=> 2-hydroxyglutarate + NAD+ in the cytoplasm. 2-hydroxyglutarate dehydrogenase (EC 1.1.99.2), encoded by HMPREF1451_RS07355 or WP_001954814.1.
Subsystem: Butanoate metabolism

- 3-hydroxypropanoyl-CoA(4-) <=> H2O + acryloyl-CoA(4-) in the cytoplasm. 3-Hydroxypropionyl-CoA hydro-lyase, encoded by WP_001124030.1 or HMPREF1451_RS04355.
Subsystem: Carbon fixation pathways in prokaryotes

- 4-hydroxybenzoate + H+ <=> CO2 + Phenol in the cytoplasm. 4 hydroxybenzoate carboxy lyase phenol forming, encoded by WP_001954104.1.
- Benzamide + H2O => benzoate + Ammonium in the cytoplasm. Acylamide aminohydrolase (EC 3.5.1.4), encoded by HMPREF1451_RS09050.
Subsystem: Aminobenzoate degradation

- Apigenin 7-O-beta-D-glucoside + UDP-apiose <=> Apigenin 7-O-[beta-D-apiosyl-(1->2)-beta-D-glucoside] + H+ + UDP in the cytoplasm. UDP-apiose:apigenin 7-O-beta-D-glucoside 2-O-beta-D-apiofuranosyltransferase, encoded by HMPREF1451_RS09115.
Subsystem: Plant polysaccharide degradation

- Biuret + H2O <=> Allophanate + Ammonium in the cytoplasm. biuret amidohydrolase, encoded by WP_001185851.1 or HMPREF1451_RS02355.
- Biuret + H2O + H+ <=> CO2 + Ammonium + Urea in the cytoplasm. Biuret amidohydrolase, encoded by HMPREF1451_RS02355 or WP_001185851.1.
Subsystem: Atrazine degradation

- Benzamide [extracellular] <=> Benzamide [periplasm]. Benzamide diffusion extracellular to periplasm, no gene assigned.
Subsystem: Transport, extracellular

- (3S)-Citryl-CoA <=> Acetyl-CoA + H+ + Oxaloacetate in the cytoplasm. (3S)-citryl-CoA oxaloacetate-lyase (acetyl-CoA-forming), encoded by HMPREF1451_RS09055 or WP_033723098.1.
Subsystem: C5-branched dibasic acid metabolism

- (R)-5-Diphosphomevalonate + ATP => ADP + CO2 + Isopentenyl diphosphate + phosphate in the cytoplasm. Diphosphomevalonate Decarboxylase, Cytosol, encoded by WP_025450227.1.
- Farnesyl diphosphate <=> alpha-Farnesene + Diphosphate in the cytoplasm. (2E,6E)-farnesyl-diphosphate diphosphate-lyase(alpha-farnesene-forming), encoded by WP_001954635.1 or HMPREF1451_RS03460.
Subsystem: Squalene and cholesterol synthesis

- alpha,beta-Dihydroxyethyl-ThDP + formaldehyde <=> glycerone + H+ + Thiamine diphosphate in the cytoplasm. alpha,beta-Dihydroxyethyl-TPP:formaldehyde glycolaldehydetransferase, encoded by WP_025448804.1.
- formaldehyde + D-xylulose 5-phosphate(2-) <=> glycerone + Glyceraldehyde 3-phosphate in the cytoplasm. D-Xylulose-5-phosphate:formaldehyde glycolaldehydetransferase, encoded by WP_025448804.1.
Subsystem: Methane metabolism

- Glycodeoxycholic Acid + H2O => deoxycholic acid + Glycine + H+ in the periplasm. Glycodeoxycholate hydrolysis by bile salt hydrolase (EC 3.5.1.24), periplasmatic, no gene assigned.
- H2O + Taurodeoxycholic acid => deoxycholic acid + Taurine in the periplasm. Taurodeoxycholate hydrolysis by bile salt hydrolase (EC 3.5.1.24), periplasmatic, no gene assigned.
Subsystem: Bile acid metabolism

- L-Glutamyl-tRNA(Glu) + H+ + NADPH => L-Glutamate 1-semialdehyde + NADP+ + tRNA (Glu) in the cytoplasm. glutamyl-tRNA reductase (EC 1.2.1.70), encoded by HMPREF1451_RS09320 or WP_001954286.1.
- ATP + L-glutamate + tRNA (Glu) => AMP + L-Glutamyl-tRNA(Glu) + Diphosphate in the cytoplasm. Glutamyl-tRNA synthetase (EC 6.1.1.17), encoded by HMPREF1451_RS08310.
Subsystem: tRNA Charging

- H2O + NAD+ + trans-Citral <=> Geranic acid + 2 H+ + NADH in the cytoplasm. geranial:NAD+ oxidoreductase, encoded by HMPREF1451_RS05230 or WP_001954954.1.
Subsystem: Geraniol degradation

- H2O + sphingomyelin betaine => choline phosphate(1-) + N-acylsphingosine + H+ in the cytoplasm. Sphingomyelin Phosphodiesterase (EC 3.1.4.12), encoded by HMPREF1451_RS07395.
Subsystem: Sphingolipid metabolism

- H2O + selenomethionine <=> 2-Oxobutanoate + Methaneselenol + Ammonium in the cytoplasm. Cystathionine Gamma-Lyase (EC 4.4.1.1), encoded by 1159079.3.750.peg.
- Selenohomocysteine + L-serine => H2O + Selenocystathionine in the cytoplasm. Selanocystathionine Beta-Synthase (EC 4.2.1.22), encoded by HMPREF1451_RS07410.
Subsystem: Selenoamino acid metabolism

- L-cysteate(1-) + H+ => CO2 + Taurine in the cytoplasm. 3-Sulfoalanine Carboxy-Lyase (EC 4.1.1.15, 4.1.1.29), encoded by WP_001158584.1 or HMPREF1451_RS04955.
- L-arginine + Taurine <=> Ornithine + Taurocyamine in the cytoplasm. L-arginine:taurine amidinotransferase, encoded by HMPREF1451_RS02655 or WP_001986713.1.
Subsystem: Taurine and hypotaurine metabolism

- Protein serine <=> [Protein]-D-serine in the cytoplasm. [Protein]-L-serine epimerase, encoded by WP_001986736.1 or HMPREF1451_RS03035.
- ATP + Protein histidine => ADP + H+ + Protein N-pros-phosphohistidine in the cytoplasm. ATP:protein-L-histidine N(pi)-phosphotransferase, encoded by WP_025450305.1 or HMPREF1451_RS08250.
Subsystem: Histone phosphorylation

- cis-2-Methyl-5-isopropylhexa-2,5-dienal + H2O + NAD+ <=> cis-2-Methyl-5-isopropylhexa-2,5-dienoic acid + 2 H+ + NADH in the cytoplasm. cis-2-Methyl-5-isopropylhexa-2,5-dienal dehydrogenase, encoded by WP_001954954.1 or HMPREF1451_RS05230.
- H2O + NAD+ + trans-2-Methyl-5-isopropylhexa-2,5-dienal <=> 2 H+ + NADH + trans-2-Methyl-5-isopropylhexa-2,5-dienoic acid in the cytoplasm. trans-2-Methyl-5-isopropylhexa-2,5-dienal dehydrogenase, encoded by HMPREF1451_RS05230 or WP_001954954.1.
Subsystem: Limonene and pinene degradation

- 2-Methylnaphthalene + Fumarate => Naphthyl-2-methyl-succinic acid in the cytoplasm. Spore photoproduct lyase (EC 4.1.99.-), encoded by WP_001942379.1.
Subsystem: Naphthalene degradation

- (Z)-Phenylacetaldehyde oxime <=> Benzyl cyanide + H2O in the cytoplasm. (Z)-phenylacetaldehyde-oxime hydro-lyase, encoded by HMPREF1451_RS08175 or WP_001955117.1.
Subsystem: Cyanoamino acid metabolism

- H2O + Diphosphate => H+ + 2 phosphate in the cytoplasm. Inorganic Diphosphatase (EC 3.6.1.1), encoded by HMPREF1451_RS04645.
Subsystem: Oxidative phosphorylation

- S-Adenosyl-L-methionine + Phospholipid olefinic fatty acid <=> S-Adenosyl-L-homocysteine + H+ + Phospholipid methylene fatty acid in the cytoplasm. S-Adenosyl-L-methionine:unsaturated-phospholipid methyltransferase, encoded by HMPREF1451_RS02715.
Subsystem: Isoquinoline alkaloid biosynthesis

- H2O + Trimetaphosphate <=> H+ + triphosphate(5-) in the cytoplasm. Trimetaphosphate hydrolase, encoded by WP_001955231.1.
- H2O + Peptide-L-methionine + Oxidized thioredoxin <=> Peptide-L-methionine (R)-S-oxide + Reduced thioredoxin in the cytoplasm. Peptide-methionine thioredoxin-disulfide S-oxidoreductase, encoded by HMPREF1451_RS07935.
Subsystem: Others

- N-[(R)-pantothenoyl]-L-cysteinate + ATP <=> N-((R)-4-Phosphopantothenoyl)-L-cysteine + ADP + H+ in the cytoplasm. ATP:Pantothenate 4-Phosphotransferase (EC 2.7.1.33), encoded by WP_001955234.1 or WP_025450201.1 or WP_025450239.1.
Subsystem: CoA catabolism

- NAD+ + 5beta-cholestane-3alpha,7alpha,26-triol <=> H+ + NADH + 3alpha,7alpha-dihydroxy-5beta-cholestan-26-al in the cytoplasm. Alcohol Dehydrogenase Bile Acid Biosynthesis, encoded by HMPREF1451_RS04005 or HMPREF1451_RS04335 or WP_025448665.1.
Subsystem: Bile acid synthesis